One subsystem of bin85.mdl (vicru93/Community-scale-metabolic-modelling-in-AD), a genome-scale metabolic model of an organism or community that the file does not name: 8 reactions and 29 genes.
The model file names no subsystems; reactions are grouped by the subsystem or pathway that their identifiers have in BiGG, VMH, KEGG or MetaCyc, so a group may be only a fragment of its pathway.

reaction | equation | compartment | EC | gene rule | PMID
Lactose galactohydrolase | H2O + LACT <=> D-Glucose + Galactose | cytosol | 3.2.1.108, 3.2.1.23 | bin85.fa_assembly.RAST.CDS.364 and bin85.fa_assembly.RAST.CDS.968 and bin85.fa_assembly.RAST.CDS.1970_mRNA and bin85.fa_assembly.RAST.CDS.1292 and bin85.fa_assembly.RAST.CDS.995_mRNA and bin85.fa_assembly.RAST.CDS.1963 and bin85.fa_assembly.RAST.CDS.1294_mRNA and bin85.fa_assembly.RAST.CDS.994 and bin85.fa_assembly.RAST.CDS.995 and bin85.fa_assembly.RAST.CDS.1963_mRNA and bin85.fa_assembly.RAST.CDS.1292_mRNA and bin85.fa_assembly.RAST.CDS.994_mRNA and bin85.fa_assembly.RAST.CDS.1970 and bin85.fa_assembly.RAST.CDS.364_mRNA and bin85.fa_assembly.RAST.CDS.968_mRNA and bin85.fa_assembly.RAST.CDS.1294 | -
D-glucose aldose-ketose-isomerase | D-Glucose <=> D-Fructose | cytosol | 5.3.1.5 | bin85.fa_assembly.RAST.CDS.2060 | -
ATP:D-fructose 6-phosphotransferase | ATP + D-Fructose => ADP + H+ + D-fructose-6-phosphate | cytosol | 2.7.1.1, 2.7.1.4 | bin85.fa_assembly.RAST.CDS.982_mRNA and bin85.fa_assembly.RAST.CDS.982 | -
D-mannose-6-phosphate aldose-ketose-isomerase | D-mannose-6-phosphate <=> D-fructose-6-phosphate | cytosol | 5.3.1.8 | bin85.fa_assembly.RAST.CDS.1998_mRNA and bin85.fa_assembly.RAST.CDS.1998 | -
Amylomaltase (maltohexaose) | Maltose + Maltohexaose <=> D-Glucose + Maltoheptaose | cytosol | 2.4.1.25 | bin85.fa_assembly.RAST.CDS.1729_mRNA and bin85.fa_assembly.RAST.CDS.1729 | -
Glycerone phosphate phosphohydrolase (alkaline optimum) | H2O + Glycerone-phosphate => Phosphate + Glycerone | cytosol | 3.1.3.1, 3.1.3.2 | bin85.fa_assembly.RAST.CDS.1071 and bin85.fa_assembly.RAST.CDS.991_mRNA and bin85.fa_assembly.RAST.CDS.991 and bin85.fa_assembly.RAST.CDS.1071_mRNA | -
Maltodextrin phosphorylase (maltohexaose) | Phosphate + Maltohexaose <=> Glucose-1-phosphate + Maltopentaose | cytosol | - | bin85.fa_assembly.RAST.CDS.851 and bin85.fa_assembly.RAST.CDS.851_mRNA | -
Maltodextrin phosphorylase (maltopentaose) | Phosphate + Maltopentaose <=> Glucose-1-phosphate + Maltotetraose | cytosol | - | bin85.fa_assembly.RAST.CDS.851 and bin85.fa_assembly.RAST.CDS.851_mRNA | -

Subsystem: Alternate Carbon Metabolism